TCA cycle VII (acetate-producers) in Gemmata massiliana
Subsystem of Gemmata_massiliana (AuReMe/HoloInteract), a genome-scale metabolic model of Gemmata massiliana. It holds 3 reactions and 4 genes.

1. citrate synthase
   acetyl-CoA + H2O + oxaloacetate => citrate + CoA + H+  (cytosol)
   Genes: (SOIL9_RS09340) or (SOIL9_RS18975)

2. class II fumarate hydratase
   (S)-malate <=> fumarate + H2O  (cytosol)
   Genes: SOIL9_RS32585

3. NADP-dependent isocitrate dehydrogenase
   D-threo-isocitrate + NADP+ <=> 2-oxoglutarate + CO2 + NADPH  (cytosol)
   Genes: SOIL9_RS37865

Genes: SOIL9_RS09340, SOIL9_RS18975, SOIL9_RS32585, SOIL9_RS37865